One subsystem of AGORA 1.03 Clostridium clariflavum DSM 19732, a genome-scale metabolic model of Clostridium clariflavum DSM 19732: 14 reactions and 18 genes.

1. Carbamoyl-Phosphate Synthase (Glutamine-Hydrolysing), EC 6.3.5.5
   2 ATP + L-glutamine + H2O + Bicarbonate -> 2 ADP + Carbamoyl phosphate + L-glutamate(1-) + 2 H+ + phosphate  (cytosol)
   Genes: 720554.3.peg.2515 or 720554.3.peg.2516 or 720554.3.peg.3509

2. aspartate carbamoyltransferase, EC 2.1.3.2
   L-aspartate(1-) + Carbamoyl phosphate -> N-Carbamoyl-L-aspartate + H+ + phosphate  (cytosol)
   Genes: 720554.3.peg.2519

3. Dihydroorotase, EC 3.5.2.3
   (S)-dihydroorotate + H2O <-> N-Carbamoyl-L-aspartate + H+  (cytosol)
   Genes: 720554.3.peg.2518

4. CTP Synthase (Glutamine), EC 6.3.4.2
   ATP + L-glutamine + H2O + UTP -> ADP + CTP + L-glutamate(1-) + 2 H+ + phosphate  (cytosol)
   Genes: 720554.3.peg.655

5. dihydoorotic acid dehydrogenase (quinone8)
   (S)-dihydroorotate + Ubiquinone-8 -> Orotate + Ubiquinol-8  (cytosol)
   Genes: 720554.3.peg.2513 or 720554.3.peg.2514

6. Orotidine-5-phosphate pyrophosphate phosphoribosyltransferase
   Orotate + 5-Phospho-alpha-D-ribose 1-diphosphate -> Orotidine 5-phosphate + Diphosphate  (cytosol)

7. Orotidine-5-Phosphate Decarboxylase, EC 4.1.1.23
   H+ + Orotidine 5-phosphate -> CO2 + UMP  (cytosol)
   Genes: 720554.3.peg.2517

8. dihydroorotic acid (menaquinone-8)
   (S)-dihydroorotate + Menaquinone 8 -> Menaquinol 8 + Orotate  (cytosol)
   Genes: 720554.3.peg.2513 or 720554.3.peg.2514

9. thymidine kinase GTPThymidine
   GTP + Thymidine -> dTMP + GDP + H+  (cytosol)

10. Uridine Kinase (ATP:Uridine), EC 2.7.1.213, 2.7.1.48
   ATP + Uridine -> ADP + H+ + UMP  (cytosol)
   Genes: g.27460.CDS.1745 or g.27460.CDS.3149

11. uridine kinase (GTP:Uridine), EC 2.7.1.48
   GTP + Uridine -> GDP + H+ + UMP  (cytosol)
   Genes: g.27460.CDS.1745 or g.27460.CDS.3149

12. Urik3, EC 2.7.1.48
   ITP(3-) + Uridine -> H+ + IDP(3-) + UMP  (cytosol)
   Genes: g.27460.CDS.3149 or g.27460.CDS.1745

13. uridine kinase (dTTP:Uridine)
   dTTP + Uridine -> dTDP + H+ + UMP  (cytosol)

14. yUMP synthetase
   alpha-D-Ribose 5-phosphate + uracil <-> H2O + Pseudouridine 5-phosphate  (cytosol)
   Genes: (g.27460.CDS.2728 and (g.27460.CDS.4049 or g.27460.CDS.1220)) or (unknown gene and g.27460.CDS.3088 and g.27460.CDS.2933 and unknown gene and g.27460.CDS.1993 and g.27460.CDS.96)

Subsystem: Pyrimidine synthesis